One subsystem of Gut microbiome atlas model msp_0345, a genome-scale metabolic model of Faecalibacterium prausnitzii 8 (metagenomic species pangenome msp_0345): 47 reactions.
The model file names no subsystems; reactions are grouped by the subsystem or pathway that their identifiers have in BiGG, VMH, KEGG or MetaCyc, so a group may be only a fragment of its pathway.

reaction | equation | compartment | EC | gene rule | PMID
Cytidine-5'-monophosphate phosphoribo(deoxyribo)hydrolase | H2O + CMP <-> ribose-5-phosphate + Cytosine | cytosol | 3.2.2.10 | - | -
Cytidine:orthophosphate alpha-D-ribosyltransferase | Phosphate + H+ + Cytidine <-> Cytosine + Ribose 1-phosphate | cytosol | 2.4.2.2 | - | -
Uridine:orthophosphate ribosyltransferase | Phosphate + H+ + Uridine <-> Uracil + Ribose 1-phosphate | cytosol | 2.4.2.2, 2.4.2.3 | - | -
UMP:pyrophosphate phosphoribosyltransferase | Uracil + PRPP -> PPi + UMP | cytosol | 2.4.2.9 | - | -
ATP:nucleoside-phosphate phosphotransferase | ATP + UMP <-> ADP + UDP | cytosol | 2.7.4.4, 2.7.4.14, 2.7.4.22, 2.7.4.- | - | -
Uridine 5'-monophosphate phosphohydrolase | H2O + UMP -> Phosphate + H+ + Uridine | cytosol | 3.1.3.5, 3.1.3.5 | - | -
ATP:uridine 5'-phosphotransferase | ATP + Uridine -> ADP + UMP | cytosol | 2.7.1.48 | - | -
Orotidine-5'-phosphate carboxy-lyase | H+ + Orotidylic acid <-> CO2 + UMP | cytosol | 4.1.1.23 | - | -
UTP:uridine 5'-phosphotransferase | UTP + Uridine -> UDP + UMP | cytosol | 2.7.1.48 | - | -
GTP:uridine 5'-phosphotransferase | GTP + Uridine -> GDP + UMP | cytosol | 2.7.1.48 | - | -
ITP:uridine 5'-phosphotransferase | ITP + Uridine -> IDP + UMP | cytosol | 2.7.1.48 | - | -
dGTP:uridine 5'-phosphotransferase | dGTP + Uridine -> UMP + dGDP | cytosol | 2.7.1.48 | - | -
dUTP:uridine 5'-phosphotransferase | Uridine + dUTP -> UMP + dUDP | cytosol | 2.7.1.48 | - | -
ATP:dTMP phosphotransferase | ATP + dUMP <-> ADP + dUDP | cytosol | 2.7.4.4, 2.7.4.9 | - | -
deoxyuridine:orthophosphate 2-deoxy-D-ribosyltransferase | Phosphate + H+ + Deoxyuridine <-> Uracil + deoxyribose-1-phosphate | cytosol | 2.4.2.1, 2.4.2.4, 2.4.2.23, 2.4.2.2 | - | -
Thymidine:orthophosphate deoxyribosyltransferase | Phosphate + H+ + Thymidine <-> Thymine + deoxyribose-1-phosphate | cytosol | 2.4.2.4 | - | -
Nucleoside:purine(pyrimidine) deoxy-D-ribosyltransferase | Thymidine + Base <-> Thymine + 2-Deoxy-D-ribosyl-base | cytosol | 2.4.2.6 | - | -
Cytidine-5'-monophosphate phosphohydrolase | H2O + CMP -> Phosphate + H+ + Cytidine | cytosol | 3.1.3.5, 3.1.3.5 | - | -
ATP:cytidine 5'-phosphotransferase | ATP + Cytidine -> ADP + CMP | cytosol | 2.7.1.48 | - | -
UTP:cytidine 5'-phosphotransferase | UTP + Cytidine -> UDP + CMP | cytosol | 2.7.1.48 | - | -
GTP:cytidine 5'-phosphotransferase | GTP + Cytidine -> GDP + CMP | cytosol | 2.7.1.48 | - | -
ITP:cytidine 5'-phosphotransferase | ITP + Cytidine -> CMP + IDP | cytosol | 2.7.1.48 | - | -
Cytidine aminohydrolase | H2O + H+ + Cytidine -> NH3 + Uridine | cytosol | 3.5.4.5 | - | -
dGTP:cytidine 5'-phosphotransferase | dGTP + Cytidine -> CMP + dGDP | cytosol | 2.7.1.48 | - | -
dUTP:cytidine 5'-phosphotransferase | dUTP + Cytidine -> CMP + dUDP | cytosol | 2.7.1.48 | - | -
ATP:CMP phosphotransferase | ATP + CMP <-> ADP + CDP | cytosol | 2.7.4.14 | - | -
Carbon-dioxide:L-glutamine amido-ligase (ADP-forming, | H2O + 2 ATP + L-Glutamine + H2CO3 -> 2 ADP + Phosphate + L-Glutamate + H+ + Carbamoylphosphate | cytosol | 6.3.5.5 | - | -
Carbamoyl-phosphate:L-aspartate carbamoyltransferase | L-Aspartate + Carbamoylphosphate -> Phosphate + 2 H+ + N-Carbamoyl-L-aspartate | cytosol | 2.1.3.2 | - | -
(S)-Dihydroorotate amidohydrolase | H2O + S-Dihydroorotate <-> H+ + N-Carbamoyl-L-aspartate | cytosol | 3.5.2.3 | - | -
P1,P4-Bis(5'-nucleosyl)-tetraphosphate nucleotidohydrolase | H2O + UppppU -> UTP + UMP | cytosol | 3.6.1.17 | - | -
UTP:ammonia ligase(ADP-forming) | ATP + NH3 + UTP <-> ADP + Phosphate + CTP + 2 H+ | cytosol | 6.3.4.2 | - | -
UTP:ammonia ligase(ADP-forming) | H2O + ATP + L-Glutamine + UTP -> ADP + Phosphate + L-Glutamate + CTP + 2 H+ | cytosol | 6.3.4.2 | - | -
Ribonucleotide reductase: UTP | UTP + trdrd -> H2O + dUTP + trdox | cytosol | 1.17.4.2 | - | -
dUTP nucleotidohydrolase | H2O + dUTP -> PPi + dUMP | cytosol | 3.6.1.19, 3.6.1.23 | - | -
5'-nucleotidase (dUMP) | H2O + dUMP -> Phosphate + H+ + Deoxyuridine | cytosol | 3.1.3.5, 3.1.3.5 | - | -
ATP:deoxyuridine 5'-phosphotransferase | ATP + Deoxyuridine -> ADP + dUMP | cytosol | 2.7.1.21 | - | -
ATP:dTMP phosphotransferase | ATP + dTMP <-> ADP + dTDP | cytosol | 2.7.4.12, 2.7.4.9 | - | -
Deoxycytidine aminohydrolase | H2O + H+ + Deoxycytidine -> NH3 + Deoxyuridine | cytosol | 3.5.4.14, 3.5.4.5 | - | -
ATP:pseudouridine 5'-phosphotransferase | ATP + Pseudouridine -> ADP + Pseudouridine 5'-phosphate | cytosol | 2.7.1.83 | - | -
2',3'-Cyclic UMP 3'-nucleotidohydrolase | H2O + 2',3'-Cyclic UMP -> 3'-UMP | cytosol | 3.1.4.16 | - | -
Uridine 3'-monophosphate phosphohydrolase | H2O + 3'-UMP -> Phosphate + H+ + Uridine | cytosol | 3.1.3.6 | - | -
2',3'-Cyclic CMP 3'-nucleotidohydrolase | H2O + 2',3'-Cyclic CMP -> 3'-CMP | cytosol | 3.1.4.16 | - | -
Cytidine 3'-phosphate phosphohydrolase | H2O + 3'-CMP -> Phosphate + H+ + Cytidine | cytosol | 3.1.3.6 | - | -
TRDR | NADP + trdrd -> NADPH + H+ + trdox | cytosol | 1.6.4.5, 1.8.1.9 | - | -
(S)-Dihydroorotate:oxygen oxidoreductase | O2 + S-Dihydroorotate -> H2O2 + Orotate | cytosol | 1.3.3.1, 1.3.99.11 | - | -
(S)-Dihydroorotate:(acceptor) oxidoreductase | NADH + H+ + Orotate -> NAD + S-Dihydroorotate | cytosol | 1.3.1.14, 1.3.99.11, 1.3.3.2 | - | -
Orotidine-5'-phosphate:pyrophosphate phosphoribosyltransferase | PRPP + Orotate -> PPi + Orotidylic acid | cytosol | 2.4.2.10 | - | -

Subsystem: Pyrimidine metabolism